Lactobacillus plantarum strain Nizo1839 (Tjmoutinho/Lactobacillus): Tryptophan metabolism
Organism: Lactiplantibacillus plantarum
4 reactions and 3 genes.
The model file names no subsystems; reactions are grouped by the subsystem or pathway that their identifiers have in BiGG, VMH, KEGG or MetaCyc, so a group may be only a fragment of its pathway.

reaction | equation | compartment | EC | gene rule | PMID
rxn03366_c: rxn03366 | H2O + NADP + 5-(2'-Formylethyl)-4,6-dihydroxypicolinate ⇌ NADPH + 2 H+ + 5-(2'-Carboxyethyl)-4,6-dihydroxypicolinate | cytosol | 1.2.1.- | 1590_._229_._peg_._1900 | -
rxn03365_c: rxn03365 | H2O + NAD + 5-(2'-Formylethyl)-4,6-dihydroxypicolinate ⇌ NADH + 2 H+ + 5-(2'-Carboxyethyl)-4,6-dihydroxypicolinate | cytosol | 1.2.1.- | 1590_._229_._peg_._1900 | -
rxn01418_c: 2-oxoadipate dehydrogenase complex | NAD + CoA + H+ + 2-Oxoadipate ⇌ NADH + CO2 + Glutaryl-CoA | cytosol | 1.2.4.2, 1.8.1.4, 2.3.1.61 | 1590_._229_._peg_._2106 | -
rxn02222_c: Indole-3-acetamide amidohydrolase | H2O + Indole-3-acetamide → NH3 + Indoleacetate | cytosol | 3.5.1.4 | 1590_._229_._peg_._3082 | -

Genes: 1590_._229_._peg_._1900, 1590_._229_._peg_._2106, 1590_._229_._peg_._3082